Histidine metabolism in an organism or community that the file does not name
Subsystem of ModelinRefCondition_pgp181_9_c (bgoli/cbmpy-dev), a genome-scale metabolic model of an organism or community that the file does not name. It holds 10 reactions.
The model file names no subsystems; reactions are grouped by the subsystem or pathway that their identifiers have in BiGG, VMH, KEGG or MetaCyc, so a group may be only a fragment of its pathway.

1. Imidazole acetaldeyde dehydrogenase, EC 1.2.1.3
   NAD+ + H2O + Imidazole-4-acetaldehyde => 2 H+ + NADH + Imidazole-4-acetate  (cytosol)

2. phosphoribosylpyrophosphate synthetase, EC 2.7.6.1
   ATP + alpha-D-Ribose 5-phosphate <=> H+ + AMP + 5-Phospho-alpha-D-ribose 1-diphosphate  (cytosol)

3. ATP phosphoribosyltransferase, EC 2.4.2.17
   ATP + 5-Phospho-alpha-D-ribose 1-diphosphate => Diphosphate + 1-(5-Phosphoribosyl)-ATP  (cytosol)

4. phosphoribosyl-ATP pyrophosphatase, EC 3.6.1.31
   H2O + 1-(5-Phosphoribosyl)-ATP => H+ + Diphosphate + 1-(5-Phosphoribosyl)-AMP  (cytosol)

5. phosphoribosyl-AMP cyclohydrolase, EC 3.5.4.19
   H2O + 1-(5-Phosphoribosyl)-AMP => 1-(5-Phosphoribosyl)-5-[(5-phosphoribosylamino)methylideneamino]imidazole-4-carboxamide  (cytosol)

6. Imidazole-glycerol-3-phosphate synthase, EC 2.4.2.-, 4.1.3.-, 4.3.2.
   L-Glutamine + 5-[(5-phospho-1-deoxyribulos-1-ylamino)methylideneamino]-1-(5-phosphoribosyl)imidazole-4-carboxamide => H+ + L-Glutamate + 5-Amino-1-(5-Phospho-D-ribosyl)imidazole-4-carboxamide + D-erythro-1-(Imidazol-4-yl)glycerol 3-phosphate  (cytosol)

7. imidazoleglycerol-phosphate dehydratase, EC 4.2.1.19
   D-erythro-1-(Imidazol-4-yl)glycerol 3-phosphate => H2O + 3-(Imidazol-4-yl)-2-oxopropyl phosphate  (cytosol)

8. histidinol-phosphate transaminase, EC 2.6.1.9
   L-Glutamate + 3-(Imidazol-4-yl)-2-oxopropyl phosphate => 2-Oxoglutarate + L-Histidinol phosphate  (cytosol)

9. histidinol-phosphatase, EC 3.1.3.15
   H2O + L-Histidinol phosphate => Phosphate + L-Histidinol  (cytosol)

10. histidinol dehydrogenase, EC 1.1.1.23
   2 NAD+ + H2O + L-Histidinol => 3 H+ + 2 NADH + L-Histidine  (cytosol)